One subsystem of Aliivibrio_sp_A17_bc61_testmultiplegenomes (TheMEMOLab/SalmonMicrobialGenomeAtlas_SMGA), a genome-scale metabolic model of an organism or community that the file does not name: 3 reactions and 5 genes.

reaction | equation | compartment | EC | gene rule | PMID
arabinose-5-phosphate isomerase | D-ribulose 5-phosphate(2-) <-> D-Arabinose 5-phosphate | cytosol | 5.3.1.13 | Aliivibrio_sp._A17_bc61__testmultiplegenomes.RAST.CDS.2726 | -
ATP:D-ribulose-5-phosphate 1-phosphotransferase | ATP + D-ribulose 5-phosphate(2-) <-> ADP + H+ + D-Ribulose 1,5-bisphosphate | cytosol | - | Aliivibrio_sp._A17_bc61__testmultiplegenomes.RAST.CDS.2541 | -
UDPglucoseNAD+ oxidoreductase | H2O + 2 NAD+ + UDPglucose <-> 3 H+ + 2 NADH + UDP-D-glucuronate | cytosol | - | Aliivibrio_sp._A17_bc61__testmultiplegenomes.RAST.CDS.2524 or Aliivibrio_sp._A17_bc61__testmultiplegenomes.RAST.CDS.2501 or Aliivibrio_sp._A17_bc61__testmultiplegenomes.RAST.CDS.2525 | -

Genes: Aliivibrio_sp._A17_bc61__testmultiplegenomes.RAST.CDS.2726, Aliivibrio_sp._A17_bc61__testmultiplegenomes.RAST.CDS.2541, Aliivibrio_sp._A17_bc61__testmultiplegenomes.RAST.CDS.2524, Aliivibrio_sp._A17_bc61__testmultiplegenomes.RAST.CDS.2501, Aliivibrio_sp._A17_bc61__testmultiplegenomes.RAST.CDS.2525

Subsystem: Pentose and glucuronate interconversions